Streptomycin biosynthesis in Bifidobacteriaceae bacterium NR002
Subsystem of 2676754.3 (emmamglass/bacterialvaginosis_interactions), a genome-scale metabolic model of Bifidobacteriaceae bacterium NR002. It holds 3 reactions and 3 genes.
The model file names no subsystems; reactions are grouped by the subsystem or pathway that their identifiers have in BiGG, VMH, KEGG or MetaCyc, so a group may be only a fragment of its pathway.
Gene identifiers with a prefix, such as gva:HMPREF0424_1276, appear to be sequence matches in KEGG and can belong to other species.

reaction | equation | compartment | EC | gene rule | PMID
rxn38174_c: 1D-myo-inositol-3-phosphate lyase (isomerizing) | 6-O-phosphonato-alpha-D-glucopyranose → Inositol 3-phosphate | cytosol | 5.5.1.4 | gva:HMPREF0424_1276 | -
rxn28001_c: Myo-Inositol-1(Or 4)-Monophosphatase | Inositol 3-phosphate + H2O → Phosphate + L-Inositol | cytosol | 3.1.3.25 | gva:HMPREF0424_0896 | -
rxn34232_c: Hexokinase | ATP + D-Glucose ⇌ ADP + H+ + D-glucose-6-phosphate | cytosol | 2.7.1.1, 2.7.1.2 | gvh:HMPREF9231_0053 | -

Genes: gva:HMPREF0424_0896, gva:HMPREF0424_1276, gvh:HMPREF9231_0053